One subsystem of 370_genome (pavan-kumar-s/community_modelling), a genome-scale metabolic model of an organism or community that the file does not name: 8 reactions and 8 genes.

1. L-Glutamine amidohydrolase, EC 6.3.5.5, 2.7.2.9
   H2O + L-Glutamine -> L-Glutamate + NH3  (cytosol)
   Genes: NODE_1_1224992_1224348 and NODE_1_154974_155543 and NODE_2_76214_72837 and NODE_2_77385_76225
   KEGG R00256; MetaNetX MNXR100030

2. ATP:L-glutamate 5-phosphotransferase, EC 2.7.2.11
   ATP + L-Glutamate <-> ADP + L-Glutamyl 5-phosphate  (cytosol)
   Genes: NODE_2_530954_529824
   KEGG R00239; MetaNetX MNXR100277

3. L-glutamate-5-semialdehyde:NADP+ 5-oxidoreductase (phosphorylating), EC 1.2.1.41
   H+ + NADPH + L-Glutamyl 5-phosphate -> Phosphate + NADP + L-Glutamate5-semialdehyde  (cytosol)
   Genes: NODE_1_303669_304919
   KEGG R03313; MetaNetX MNXR99896

4. L-glutamate 5-semialdehyde dehydratase (spontaneous)
   L-Glutamate5-semialdehyde -> H+ + H2O + 1-Pyrroline-5-carboxylate  (cytosol)
   KEGG R03314; MetaNetX MNXR99897

5. Carbamoyl-phosphate:L-ornithine carbamoyltransferase, EC 2.1.3.3
   Carbamoylphosphate + Ornithine <-> H+ + Phosphate + Citrulline  (cytosol)
   Genes: NODE_1_274007_274936
   KEGG R01398; MetaNetX MNXR102137

6. D-Glutamine amidohydrolase, EC 3.5.1.38, 3.5.1.2
   H2O + D-Glutamine -> NH3 + D-Glutamate  (cytosol)
   Genes: NODE_1_1224992_1224348 and NODE_1_154974_155543
   KEGG R01579; MetaNetX MNXR107063

7. (S)-4-Amino-5-oxopentanoate:NADP+ 5-oxidoreductase, EC 1.2.1.41
   NADPH + L-Glutamyl 1-phosphate -> Phosphate + NADP + L-Glutamate1-semialdehyde  (cytosol)
   Genes: NODE_1_303669_304919

8. proline oxidase, EC 1.5.1.2
   L-Proline + Ubiquinone-8 -> H+ + 1-Pyrroline-5-carboxylate + Ubiquinol-8  (cytosol)
   Genes: NODE_1_450162_450959

Genes: NODE_2_530954_529824, NODE_1_1224992_1224348, NODE_1_154974_155543, NODE_2_76214_72837, NODE_2_77385_76225, NODE_1_274007_274936, NODE_1_303669_304919, NODE_1_450162_450959

Subsystem: L-citrulline biosynthesis